One subsystem of KBase model GCF_000265295.1, a genome-scale metabolic model of Sulfurospirillum barnesii SES-3: 18 reactions and 12 genes.
The model file names no subsystems; reactions are grouped by the subsystem or pathway that their identifiers have in BiGG, VMH, KEGG or MetaCyc, so a group may be only a fragment of its pathway.

reaction | equation | compartment | EC | gene rule | PMID
phosphoenolpyruvate:D-arabinose-5-phosphate C-(1-carboxyvinyl)transferase (phosphate-hydrolysing, 2-carboxy-2-oxoethyl-forming) | H2O + Phosphoenolpyruvate + D-Arabinose5-phosphate => Phosphate + 3-Deoxy-D-manno-octulosonate8-phosphate | cytosol | 2.5.1.55, 4.1.2.16 | SULBA_RS09080 | -
3-Deoxy-D-manno-octulosonate-8-phosphate 8-phosphohydrolase | H2O + 3-Deoxy-D-manno-octulosonate8-phosphate => Phosphate + KDO | cytosol | 3.1.3.45 | SULBA_RS03560 | -
CTP:3-deoxy-D-manno-octulosonate cytidylyltransferase | CTP + KDO => PPi + H+ + CMP-KDO | cytosol | 2.7.7.38 | SULBA_RS07010 | -
CMP-3-deoxy-D-manno-oct-2-ulosonate:(KDO)-lipid IVA 3-deoxy-D-manno-oct-2-ulosonate transferase | CMP-KDO + KDO-lipid IV(A) <=> CMP + H+ + kdo2-lipid iva | cytosol | 2.4.99.13 | SULBA_RS08500 | -
Endotoxin Synthesis (lauroyl transferase) | kdo2-lipid iva + Dodecanoyl-ACP => Lauroyl-KDO2-lipid IV(A) + ACP | cytosol | 2.3.1.-, 2.3.1.241 | SULBA_RS09410 | -
Endotoxin Synthesis (myristoyl transferase) | Lauroyl-KDO2-lipid IV(A) + Myristoyl-ACP => kdo2-lipid a + ACP | cytosol | 2.3.1.- | - | -
CMP-3-deoxy-D-manno-oct-2-ulosonate:lipid IVA 3-deoxy-D-manno-oct-2-ulosonate transferase | CMP-KDO + Lipid IV(A) <=> CMP + H+ + KDO-lipid IV(A) | cytosol | 2.4.99.12 | SULBA_RS08500 | -
(R)-3-Hydroxytetradecanoly-[acyl-carrier-protein]:UDP-N-acetyl-glucosamine 3-O-(3-hydroxytetradecanoyl)transferase | UDP-N-acetylglucosamine + H+ + HMA => UDP-3-O-(beta-hydroxymyristoyl)-N-acetylglucosamine + ACP | cytosol | 2.3.1.129 | SULBA_RS01000 | -
UDP-3-O-[(3R)-3-hydroxymyristoyl]-N-acetylglucosamine amidohydrolase | H2O + UDP-3-O-(beta-hydroxymyristoyl)-N-acetylglucosamine <=> Acetate + UDP-3-O-(beta-hydroxymyristoyl)-D-glucosamine | cytosol | 3.5.1.108 | SULBA_RS01300 | -
(3R)-3-hydroxymyristoyl-[acyl-carrier protein]:UDP-3-O-[(3R)-3-hydroxymyristoyl]-alpha-D-glucosamine N-acetyltransferase | UDP-3-O-(beta-hydroxymyristoyl)-D-glucosamine + HMA => UDP-2,3-bis(3-hydroxytetradecanoyl)glucosamine + ACP | cytosol | 2.3.1.191 | SULBA_RS06480 | -
UDP-2,3-bis(3-hydroxytetradecanoyl)glucosamine:2,3-bis-(3-hydroxytetradecanoyl)-alpha-D-glucosaminyl-1-phosphate 2,3-bis(3-hydroxytetradecanoyl)-glucosaminyltransferase | UDP-2,3-bis(3-hydroxytetradecanoyl)glucosamine + Lipid X <=> UDP + Lipid A disaccharide | cytosol | 2.4.1.182 | SULBA_RS01080 | -
ATP:2,3,2',3'-tetrakis(3-hydroxytetradecanoyl)-D-glucosaminyl-beta-D-1,6-glucosaminyl-alpha-phosphate 4-O'-phosphotransferase | ATP + Lipid A disaccharide <=> ADP + H+ + Lipid IV(A) | cytosol | 2.7.1.130 | SULBA_RS06995 | -
UDP-2,3-bis[(3R)-3-hydroxymyristoyl]-alpha-D-glucosamine 2,3-bis[(3R)-3-hydroxymyristoyl]-beta-D-glucosaminyl 1-phosphate phosphohydrolase | H2O + UDP-2,3-bis(3-hydroxytetradecanoyl)glucosamine => 2 H+ + UMP + Lipid X | cytosol | 3.6.1.54 | - | -
D-glycero-beta-D-manno-heptose-7-phosphate aldose-ketose-isomerase | Sedoheptulose7-phosphate => D-Glycero-D-manno-heptose7-phosphate | cytosol | 5.3.1.28 | - | -
ATP:D-glycero-beta-D-manno-heptose 7-phosphate 1-phosphotransferase | ATP + D-Glycero-D-manno-heptose7-phosphate => ADP + H+ + D-Glycero-D-manno-heptose1-7-bisphosphate | cytosol | 2.7.1.167 | - | -
D-glycero-beta-D-manno-heptose 1,7-bisphosphate 7-phosphohydrolase | H2O + D-Glycero-D-manno-heptose1-7-bisphosphate => Phosphate + D-Glycero-D-manno-heptose1-phosphate | cytosol | 3.1.3.82 | SULBA_RS09435 | -
ATP:D-glycero-beta-D-manno-heptose 1-phosphate adenylyltransferase | ATP + D-Glycero-D-manno-heptose1-phosphate => PPi + ADP-D-glycero-D-manno-heptose | cytosol | 2.7.7.70 | - | -
ADP-D-glycero-D-manno-heptose 6-epimerase | ADP-D-glycero-D-manno-heptose <=> ADP-L-glycero-D-manno-heptose | cytosol | 5.1.3.20 | SULBA_RS09430 | -

Subsystem: Lipopolysaccharide biosynthesis